One subsystem of 455432.5 (emmamglass/ProbioticsAndWomensHealth), a genome-scale metabolic model of Nocardia terpenica: 8 reactions and 23 genes.
The model file names no subsystems; reactions are grouped by the subsystem or pathway that their identifiers have in BiGG, VMH, KEGG or MetaCyc, so a group may be only a fragment of its pathway.
Gene identifiers with a prefix, such as ntp:CRH09_18370, appear to be sequence matches in KEGG and can belong to other species.

- Cyanate + H+ + H2CO3 <=> CO2 + Carbamate in the cytosol. Cyanate Lyase (EC 4.2.1.104), encoded by ntp:CRH09_18370.
- Carbamate + ATP <=> ADP + Carbamoylphosphate in the cytosol. ATP:carbamate phosphotransferase (EC 2.7.2.2), encoded by gln:F1C58_04525 or haxi:HAALTHF_04080n or ntp:CRH09_22475 or ntp:CRH09_22470 or fsy:FsymDg_3316 or ctc:CTC_01706 or ntp:CRH09_20435.
- N2 + 8 Reducedferredoxin + 16 H2O + 16 ATP <=> 8 Oxidizedferredoxin + 16 ADP + 16 Phosphate + 2 NH3 + 6 H+ + H2 in the cytosol. reduced ferredoxin:dinitrogen oxidoreductase (ATP-hydrolysing) (EC 1.18.6.1), encoded by mbg:BN140_0328.
- Ethylnitronate + O2 + H+ + FMNH2 <=> Nitrite + H2O + FMN + Acetaldehyde in the cytosol. ethylnitronate:oxygen 2-oxidoreductase (nitrite-forming) (EC 1.13.12.16), encoded by axy:AXYL_00201 or ntp:CRH09_20170 or ntp:CRH09_15010 or ntp:CRH09_04930 or tbh:Tbon_12450 or reh:H16_B0658 or cdb:CDBH8_1365 or reh:H16_B0364 or ntp:CRH09_19065.
- 3 NADH + 4 H+ + Nitrite => NH4OH + H2O + 3 NAD in the cytosol. ammonium-hydroxide:NADP+ oxidoreductase (EC 1.7.1.4), encoded by ntp:CRH09_32315 or ksk:KSE_58960 or ntp:CRH09_32310.
- H+ + Nitrite + Cytochrome c2+ <=> H2O + Cytochrome c3+ + NO in the cytosol. Nitrite Reductase (No-Forming) (EC 1.7.2.1), encoded by nga:Ngar_c28950.
- Oxidized azurin + H2O + NO <=> Reduced azurin + H+ + Nitrite in the cytosol. Nitric-Oxide:Oxidized Azurin Oxidoreductase (EC 1.7.2.1), encoded by nga:Ngar_c28950.
- R-CN + 2 H2O <=> NH3 + Carboxylic acid in the cytosol. Nitrile aminohydrolase (EC 3.5.5.1, 3.5.5.2, 3.5.5.5), encoded by ntp:CRH09_29555.

Genes: gln:F1C58_04525, haxi:HAALTHF_04080n, ntp:CRH09_22475, ntp:CRH09_22470, fsy:FsymDg_3316, ctc:CTC_01706, ntp:CRH09_20435, ntp:CRH09_18370, mbg:BN140_0328, axy:AXYL_00201, ntp:CRH09_20170, ntp:CRH09_15010, ntp:CRH09_04930, tbh:Tbon_12450, reh:H16_B0658, cdb:CDBH8_1365, reh:H16_B0364, ntp:CRH09_19065, ntp:CRH09_32315, ksk:KSE_58960, ntp:CRH09_32310, nga:Ngar_c28950, ntp:CRH09_29555

Subsystem: Nitrogen metabolism